AGORA2 Streptococcus pneumoniae GA60132: Methionine and cysteine metabolism
Organism: Streptococcus pneumoniae GA60132
20 reactions and 22 genes.

1. Methyltransferase, EC 2.1.1.-
   5 Methyltetrahydropteroyltri L glutamate + S-Adenosyl-L-homocysteine + H+ <=> S-Adenosyl-L-methionine + Tetrahydropteroyltri L glutamate  (cytosol)
   Genes: CN39_RS06205

2. S-adenosylhomocysteine nucleosidase reversible, EC 3.2.2.9
   S-Adenosyl-L-homocysteine + H2O <=> Adenine + S-Ribosyl-L-homocysteine  (cytosol)
   Genes: CN39_RS08450 and CN39_RS08450

3. S-ribosylhomocysteine cleavage enzyme, EC 4.4.1.21
   S-Ribosyl-L-homocysteine => 4,5-dihydroxy-2,3-pentanedione + L-homocysteine  (cytosol)
   Genes: CN39_RS05175

4. O-Acetyl-L-homoserine acetate-lyase, EC 2.5.1.49
   O-Acetyl-L-homoserine + Reduced thioredoxin + thiosulfate(2-) <=> Acetate + H+ + L-homocysteine + Sulfite + Oxidized thioredoxin  (cytosol)
   Genes: CN39_RS15255 or CN39_RS09665

5. cysteine synthase (Thiosulfate), EC 2.5.1.47
   O-Acetyl-L-serine + Reduced thioredoxin + thiosulfate(2-) <=> Acetate + L-cysteine + H+ + Sulfite + Oxidized thioredoxin  (cytosol)
   Genes: CN39_RS14055

6. Cysteine Desulfhydrase, EC 4.4.1.1
   L-cysteine + H2O => Hydrogen sulfide + Ammonium + Pyruvate  (cytosol)
   Genes: CN39_RS06575

7. O-acetylhomoserine (thiol)-lyase, EC 2.5.1.49
   O-Acetyl-L-homoserine + Hydrogen sulfide => Acetate + H+ + L-homocysteine  (cytosol)
   Genes: 1131627.3.1314.peg or 1131627.3.1315.peg

8. Cystathionine Beta-Synthase, EC 4.2.1.22
   L-homocysteine + L-serine => L-cystathionine + H2O  (cytosol)
   Genes: 1131627.3.2215_5.peg

9. cystathionine b-lyase, EC 4.4.1.8
   L-cystathionine + H2O => L-homocysteine + Ammonium + Pyruvate  (cytosol)
   Genes: 1131627.3.642_18.peg

10. 5 methyltetrahydropteroyltriglutamate homocysteine S methyltransferase, EC 2.1.1.14
   5 Methyltetrahydropteroyltri L glutamate + L-homocysteine => L-methionine + Tetrahydropteroyltri L glutamate  (cytosol)
   Genes: 1131627.3.561_18.peg

11. Methionine Adenosyltransferase, EC 2.5.1.6
   ATP + H2O + L-methionine => S-Adenosyl-L-methionine + phosphate + Diphosphate  (cytosol)
   Genes: CN39_RS07015

12. L-methionine-S-oxide reductase, reversible, EC 1.8.4.13, 1.8.4.14
   L-Methionine Sulfoxide + Reduced thioredoxin <=> H2O + L-methionine + Oxidized thioredoxin  (cytosol)
   Genes: CN39_RS07590 or CN39_RS06515

13. O-succinylhomoserine lyase reversible, EC 4.2.99.9
   L-cysteine + O-Succinyl-L-homoserine <=> L-cystathionine + H+ + Succinate  (cytosol)
   Genes: CN39_RS10660

14. cysteine synthase, EC 2.5.1.47
   O-Acetyl-L-serine + Hydrogen sulfide => Acetate + L-cysteine + H+  (cytosol)
   Genes: 1131627.3.2215_5.peg

15. O-Acetyl-L-homoserine succinate-lyase (adding cysteine), EC 2.5.1.48
   O-Acetyl-L-homoserine + L-cysteine => Acetate + L-cystathionine + H+  (cytosol)
   Genes: 1131627.3.1524.peg

16. O-succinylhomoserine lyase (H2S), irreversible, EC 4.2.99.9
   Hydrogen sulfide + O-Succinyl-L-homoserine => H+ + L-homocysteine + Succinate  (cytosol)
   Genes: CN39_RS15255 or CN39_RS09665

17. homoserine O-succinyltransferase, EC 2.3.1.46
   L-homoserine + Succinyl-CoA => CoA + O-Succinyl-L-homoserine  (cytosol)
   Genes: 1131627.3.1574.peg

18. O-succinylhomoserine lyase (elimination)
   H2O + O-Succinyl-L-homoserine => 2-Oxobutanoate + H+ + Ammonium + Succinate  (cytosol)
   Genes: CN39_RS10660

19. Serine acetyltransferase (EC 2.3.1.30)
   Acetyl-CoA + L-serine => O-Acetyl-L-serine + CoA  (cytosol)
   Genes: 1131627.3.2100_3.peg or 1131627.3.564_1.peg

20. L-Serine Ammonia-Lyase Ec:4.3.1.17
   L-serine => Ammonium + Pyruvate  (cytosol)
   Genes: CN39_RS04085 and CN39_RS04080

Genes: CN39_RS06205, CN39_RS08450, 1131627.3.1314.peg, 1131627.3.1315.peg, CN39_RS15255, CN39_RS09665, CN39_RS06575, 1131627.3.2215_5.peg, CN39_RS14055, 1131627.3.642_18.peg, 1131627.3.1574.peg, CN39_RS07015, 1131627.3.1524.peg, CN39_RS07590, CN39_RS06515, 1131627.3.561_18.peg, CN39_RS05175, 1131627.3.2100_3.peg, 1131627.3.564_1.peg, CN39_RS10660, CN39_RS04085, CN39_RS04080